AA2 (Toepfer-Lab/C7-maize-syncom): Vitamins and Cofactor Biosynthesis
Organism: an organism or community that the file does not name
3 reactions and 3 genes.
The model file names no subsystems; reactions are grouped by the subsystem or pathway that their identifiers have in BiGG, VMH, KEGG or MetaCyc, so a group may be only a fragment of its pathway.

- Adenosyl-cobyric acid + 1-Aminopropan-2-ol + ATP => Adenosyl cobinamide + ADP + H+ + Phosphate in the cytosol. Adenosylcobinamide-phosphate synthase (EC 6.3.1.10), encoded by WP_079212013.1 or WP_079212014.1.
- Adenosyl-cobyric acid + D-1-Aminopropan-2-ol O-phosphate + ATP => Adenosyl cobinamide phosphate + ADP + H+ + Phosphate in the cytosol. Adenosylcobinamide-phosphate synthase (EC 6.3.1.10), encoded by WP_079212014.1.
- D-4'-Phosphopantothenate + CTP + L-Cysteine => N-((R)-4-Phosphopantothenoyl)-L-cysteine + CDP + H+ + Phosphate in the cytosol. Phosphopantothenate-cysteine ligase (EC 6.3.2.5), encoded by WP_167377096.1.